GCF_000203855.3_ASM20385v3_genomic (zimmmermann-kogadeeva-group/GEMsembler): genome-scale metabolic model of an organism or community that the file does not name
File LP_gapseq_model.xml.gz in the GitHub repository zimmmermann-kogadeeva-group/GEMsembler.
gapseq version: 1.2 dd8576dc; Sequence DB md5sum: 17e92c9 (2023-12-12, Bacteria)

The model has 1942 reactions, 1627 metabolites and 729 genes. Metabolites by compartment: cytosol 1424, extracellular space 188, periplasm 15.

Subsystems (reactions, genes):
- Reactions with no subsystem: 386, 147
- Exchange and demand reactions: 188, 0
- palmitate biosynthesis II (type II fatty acid synthase): 84, 8
- stearate biosynthesis II (bacteria and plants): 84, 8
- phytol degradation: 80, 11
- PWY-8279: 75, 8
- stearate biosynthesis IV: 70, 7
- sphingosine and sphingosine-1-phosphate metabolism: 63, 5
- anteiso-branched-chain fatty acid biosynthesis: 59, 14
- odd iso-branched-chain fatty acid biosynthesis: 59, 14
- even iso-branched-chain fatty acid biosynthesis: 59, 14
- mycolate biosynthesis: 59, 10
- serotonin degradation: 58, 12
- noradrenaline and adrenaline degradation: 58, 12
- octane oxidation: 56, 3
- fatty acid alpha-oxidation II: 56, 3
- ceramide degradation by alpha-oxidation: 56, 3
- ceramide and sphingolipid recycling and degradation (yeast): 56, 3
- heterolactic fermentation: 54, 28
- palmitoleate biosynthesis I (from (5Z)-dodec-5-enoate): 51, 8
- fatty acid elongation -- saturated: 50, 8
- suberin monomers biosynthesis: 47, 0
- cutin biosynthesis: 47, 0
- stearate biosynthesis I (animals and fungi): 47, 0
- sporopollenin precursors biosynthesis: 47, 0
- streptorubin B biosynthesis: 47, 9
- L-tryptophan degradation V (side chain pathway): 46, 11
- (5Z)-dodecenoate biosynthesis I: 45, 7
- 8-amino-7-oxononanoate biosynthesis I: 45, 7
- gondoate biosynthesis (anaerobic): 45, 7
- oleate biosynthesis IV (anaerobic): 45, 7
- (5Z)-dodecenoate biosynthesis II: 45, 7
- aromatic biogenic amine degradation (bacteria): 44, 6
- MUC-GLYCAN DEG: 44, 4
- glycolysis I (from glucose 6-phosphate): 43, 13
- ethanol degradation II: 43, 10
- glycolysis III (from glucose): 42, 13
- L-tryptophan degradation X (mammalian, via tryptamine): 42, 6
- stearate biosynthesis III (fungi): 42, 9
- tetradecanoate biosynthesis (mitochondria): 42, 8
- putrescine degradation III: 41, 5
- dopamine degradation: 41, 5
- cis-vaccenate biosynthesis: 40, 8
- palmitate biosynthesis I (type I fatty acid synthase): 40, 11
- glycolysis II (from fructose 6-phosphate): 39, 12
- BIFIDOSHUNT2: 39, 22
- stachyose degradation: 39, 7
- oleate biosynthesis I (plants): 39, 1
- Bifidobacterium shunt: 38, 22
- glycolysis IV (plant cytosol): 36, 11
- octanoyl-[acyl-carrier protein] biosynthesis (mitochondria, yeast): 36, 7
- oleate beta-oxidation: 35, 0
- fatty acid biosynthesis initiation (type I): 35, 16
- phenylethanol biosynthesis: 35, 9
- salidroside biosynthesis: 35, 9
- long chain fatty acid ester synthesis (engineered): 34, 3
- mitochondrial NADPH production (yeast): 34, 8
- formaldehyde assimilation II (assimilatory RuMP Cycle): 34, 9
- CDP-diacylglycerol biosynthesis II: 34, 2
- CDP-diacylglycerol biosynthesis I: 34, 2
- CDP-diacylglycerol biosynthesis III: 34, 2
- fatty acid salvage: 34, 0
- long-chain fatty acid activation: 33, 0
- capsaicin biosynthesis: 33, 0
- wax esters biosynthesis II: 33, 0
- gamma-linolenate biosynthesis II (animals): 33, 0
- linoleate biosynthesis II (animals): 33, 0
- phosphatidylcholine acyl editing: 33, 0
- 6-gingerol analog biosynthesis (engineered): 33, 0
- alkane biosynthesis II: 33, 0
- icosapentaenoate biosynthesis II (6-desaturase, mammals): 33, 0
- icosapentaenoate biosynthesis III (8-desaturase, mammals): 33, 0
- poly(glycerol phosphate) wall teichoic acid biosynthesis: 31, 46
- ethanol degradation IV: 30, 6
- type I lipoteichoic acid biosynthesis (S. aureus): 30, 4
- melibiose degradation: 30, 1
- adenosine nucleotides degradation I: 29, 6
- L-phenylalanine degradation IV (mammalian, via side chain): 29, 8
- detoxification of reactive carbonyls in chloroplasts: 29, 7
- 1,3-propanediol biosynthesis (engineered): 28, 6
- guanosine nucleotides degradation II: 27, 5
- guanosine nucleotides degradation I: 27, 5
- formaldehyde assimilation III (dihydroxyacetone cycle): 27, 11
- L-arabinose degradation II: 27, 8
- 8-amino-7-oxononanoate biosynthesis IV: 27, 4
- ethanol degradation III: 26, 3
- methylglyoxal degradation III: 26, 7
- D-galactose degradation IV: 26, 7
- D-arabinose degradation V: 26, 7
- Rubisco shunt: 25, 11
- pyruvate fermentation to isobutanol (engineered): 24, 10
- pyrimidine deoxyribonucleotides biosynthesis from CTP: 24, 47
- histamine degradation: 24, 5
- L-phenylalanine degradation III: 24, 12
- homocysteine and cysteine interconversion: 24, 9
- pyridine nucleotide cycling (plants): 23, 9
- PWY-8404: 23, 11
- fatty acid alpha-oxidation I (plants): 23, 3
- alkane oxidation: 23, 3
- hypotaurine degradation: 23, 3
- limonene degradation IV (anaerobic): 23, 3
- Calvin-Benson-Bassham cycle: 23, 9
- pyrimidine deoxyribonucleotides de novo biosynthesis I: 22, 46
- pyrimidine deoxyribonucleotides de novo biosynthesis IV: 22, 46
- pyrimidine ribonucleosides salvage I: 22, 1
- L-tyrosine degradation III: 22, 11
- adenosine deoxyribonucleotides de novo biosynthesis II: 21, 3
- guanosine deoxyribonucleotides de novo biosynthesis II: 21, 3
- gluconeogenesis I: 21, 13
- glycolysis V (Pyrococcus): 21, 9
- 2-oxoisovalerate decarboxylation to isobutanoyl-CoA: 21, 4
- pyruvate fermentation to ethanol I: 21, 10
- acetylene degradation: 21, 13
- ethanolamine utilization: 21, 13
- glycogen degradation I: 20, 11
- pyrimidine deoxyribonucleotides de novo biosynthesis III: 20, 45
- pyrimidine deoxyribonucleotides de novo biosynthesis II: 20, 3
- L-valine degradation II: 20, 9
- L-leucine degradation III: 20, 9
- L-isoleucine degradation II: 20, 9
- bacterial bioluminescence: 20, 1
- tRNA charging: 20, 24
- NAD/NADP-NADH/NADPH cytosolic interconversion (yeast): 19, 5
- guanosine ribonucleotides de novo biosynthesis: 19, 3
- guanine and guanosine salvage II: 19, 7
- ethanol degradation I: 19, 9
- pyruvate fermentation to ethanol III: 19, 9
- TCA cycle IV (2-oxoglutarate decarboxylase): 19, 14
- gluconeogenesis III: 19, 10
- (S)-propane-1,2-diol degradation: 19, 11
- pentose phosphate pathway (non-oxidative branch) II: 19, 7
- L-methionine biosynthesis II (plants): 19, 10
- phenylethylamine degradation I: 19, 3
- TYR-DEG-4HPAC: 19, 3
- L-methionine degradation III: 18, 10
- pyruvate fermentation to ethanol II: 18, 10
- butanol and isobutanol biosynthesis (engineered): 18, 10
- UTP and CTP dephosphorylation I: 18, 44
- L-methionine biosynthesis I: 18, 9
- phosphatidate biosynthesis (yeast): 18, 1
- plasmalogen biosynthesis I (aerobic): 18, 1
- L-tryptophan degradation VI (via tryptamine): 18, 2
- melatonin degradation II: 18, 2
- UTP and CTP de novo biosynthesis: 17, 3
- guanosine deoxyribonucleotides de novo biosynthesis I: 17, 2
- adenosine deoxyribonucleotides de novo biosynthesis: 17, 2
- inosine 5'-phosphate degradation: 17, 2
- acetaldehyde biosynthesis I: 17, 7
- 3-methylbutanol biosynthesis (engineered): 17, 7
- stigma estolide biosynthesis: 17, 0
- phospholipid remodeling (phosphatidate, yeast): 17, 0
- oleate biosynthesis III (cyanobacteria): 17, 0
- palmitoleate biosynthesis III (cyanobacteria): 17, 0
- anandamide biosynthesis I: 17, 0
- anandamide biosynthesis II: 17, 0
- palmitoyl ethanolamide biosynthesis: 17, 0
- diacylglycerol and triacylglycerol biosynthesis: 17, 0
- cellulose degradation II (fungi): 16, 10
- firefly bioluminescence: 16, 2
- purine deoxyribonucleosides salvage: 16, 5
- dZTP biosynthesis: 16, 2
- anaerobic energy metabolism (invertebrates, cytosol): 16, 6
- methylaspartate cycle: 16, 12
- sucrose biosynthesis II: 16, 6
- m-cresol degradation: 16, 5
- 2,5-xylenol and 3,5-xylenol degradation: 16, 5
- alpha-tomatine degradation: 15, 1
- linamarin degradation: 15, 1
- coumarin biosynthesis (via 2-coumarate): 15, 1
- lotaustralin degradation: 15, 1
- linustatin bioactivation: 15, 1
- neolinustatin bioactivation: 15, 1
- ppGpp biosynthesis: 15, 2
- pyrimidine deoxyribonucleotide phosphorylation: 15, 2
- NAD salvage pathway III (to nicotinamide riboside): 15, 1
- guanosine nucleotides degradation III: 15, 1
- tunicamycin biosynthesis: 15, 1
- adenosine nucleotides degradation II: 15, 1
- reductive TCA cycle I: 15, 11
- partial TCA cycle (obligate autotrophs): 15, 11
- TCA cycle V (2-oxoglutarate synthase): 15, 11
- TCA cycle VII (acetate-producers): 15, 11
- TCA cycle VI (Helicobacter): 15, 11
- TCA cycle I (prokaryotic): 15, 11
- FOLATE-SYN-GS1: 15, 5
- seleno-amino acid biosynthesis (plants): 15, 8
- CMP phosphorylation: 14, 2
- (S)-lactate fermentation to propanoate, acetate and hydrogen: 14, 18
- PEPTIDOGLYCANSYN-PWY2: 14, 11
- D-galactose degradation I (Leloir pathway): 14, 6
- TCA cycle VIII (Chlamydia): 14, 14
- starch biosynthesis: 14, 5
- folate transformations II: 14, 7
- pentose phosphate pathway (non-oxidative branch): 14, 6
- xyloglucan degradation II (exoglucanase): 14, 3
- oleate biosynthesis II (animals and fungi): 14, 0
- 1,3-dimethylbenzene degradation to 3-methylbenzoate: 14, 5
- 1,4-dimethylbenzene degradation to 4-methylbenzoate: 14, 5
- 3-chlorotoluene degradation II: 14, 5
- salicin biosynthesis: 14, 5
- toluene degradation to benzoate: 14, 5
- phosphatidate metabolism, as a signaling molecule: 14, 1
- starch degradation I: 13, 11
- sucrose degradation II (sucrose synthase): 13, 5
- UDP-N-acetyl-D-galactosamine biosynthesis II: 13, 8
- N10-formyl-tetrahydrofolate biosynthesis: 13, 6
- LNT-DEGRADATION: 13, 10
- PWY-8427: 13, 3
- petroselinate biosynthesis: 13, 6
- glycerol-3-phosphate to fumarate electron transfer: 13, 9
- Entner-Doudoroff pathway III (semi-phosphorylative): 12, 7
- UMP biosynthesis II: 12, 14
- sucrose degradation III (sucrose invertase): 12, 11
- UDP-N-acetyl-D-glucosamine biosynthesis II: 12, 6
- sucrose degradation IV (sucrose phosphorylase): 12, 3
- phenylpropanoid biosynthesis: 12, 3
- fatty acid biosynthesis initiation I: 12, 11
- pyruvate decarboxylation to acetyl CoA: 11, 5
- poly(ribitol phosphate) wall teichoic acid biosynthesis I (B. subtilis): 11, 45
- Entner-Doudoroff pathway II (non-phosphorylative): 11, 4
- polyhydroxybutanoate biosynthesis: 11, 1
- ethylmalonyl-CoA pathway: 11, 1
- (R)- and (S)-3-hydroxybutanoate biosynthesis (engineered): 11, 1
- isoprene biosynthesis II (engineered): 11, 5
- PWY-8425: 11, 1
- L-arginine biosynthesis II (acetyl cycle): 11, 18
- glycogen degradation II: 11, 3
- 4-hydroxybenzoate biosynthesis I (eukaryotes): 11, 4
- tropane alkaloids biosynthesis: 11, 7
- sucrose degradation V (sucrose alpha-glucosidase): 11, 12
- pentose phosphate pathway (partial): 11, 4
- L-histidine biosynthesis: 11, 9
- 4-oxopentanoate degradation: 11, 1
- mandelate degradation I: 11, 2
- L-isoleucine biosynthesis I (from threonine): 10, 5
- L-isoleucine biosynthesis II: 10, 5
- L-isoleucine biosynthesis III: 10, 5
- L-isoleucine biosynthesis IV: 10, 5
- L-valine biosynthesis: 10, 5
- poly(ribitol phosphate) wall teichoic acid biosynthesis II (S. aureus): 10, 45
- poly(3-O-beta-D-glucopyranosyl-N-acetylgalactosamine 1-phosphate) wall teichoic acid biosynthesis: 10, 45
- S-adenosyl-L-methionine salvage I: 10, 4
- PWY-6151-GS: 10, 4
- adenine salvage: 10, 4
- UDP-N-acetylmuramoyl-pentapeptide biosynthesis II (lysine-containing): 10, 9
- UDP-N-acetylmuramoyl-pentapeptide biosynthesis I (meso-diaminopimelate containing): 10, 9
- L-glutamine biosynthesis III: 10, 2
- TCA cycle II (plants and fungi): 10, 12
- TCA cycle III (animals): 10, 12
- peptidoglycan recycling I: 10, 8
- L-phenylalanine degradation VI (Stickland reaction): 10, 5
- L-cysteine biosynthesis III (from L-homocysteine): 10, 7
- tetrahydrofolate biosynthesis: 10, 4
- dTMP de novo biosynthesis (mitochondrial): 10, 4
- glycogen biosynthesis I (from ADP-D-Glucose): 10, 4
- glycogen biosynthesis III (from alpha-maltose 1-phosphate): 10, 7
- 2-oxoglutarate decarboxylation to succinyl-CoA: 9, 4
- C4 photosynthetic carbon assimilation cycle, NAD-ME type: 9, 7
- C4 photosynthetic carbon assimilation cycle, PEPCK type: 9, 7
- mevalonate pathway I: 9, 5
- L-arginine biosynthesis III (via N-acetyl-L-citrulline): 9, 17
- UMP biosynthesis I: 9, 14
- UMP biosynthesis III: 9, 14
- trehalose degradation V: 9, 6
- indole-3-acetate biosynthesis II: 9, 4
- reductive TCA cycle II: 9, 16
- UDP-N-acetyl-D-glucosamine biosynthesis I: 9, 4
- L-lysine biosynthesis I: 9, 11
- L-lysine biosynthesis II: 9, 10
- L-tyrosine degradation V (Stickland reaction): 9, 4
- L-tryptophan degradation IV (via indole-3-lactate): 9, 4
- PWY-8017-2: 9, 4
- starch degradation III: 9, 3
- di-trans,poly-cis-undecaprenyl phosphate biosynthesis: 9, 2
- PWY66-429: 9, 7
- pyruvate fermentation to (R)-acetoin I: 8, 3
- EXC-STARCH-N27: 8, 49
- NAD(P)/NADPH interconversion: 8, 4
- pyruvate fermentation to butanol I: 8, 5
- L-citrulline biosynthesis: 8, 14
- glucose and glucose-1-phosphate degradation: 8, 2
- GDP-glucose biosynthesis: 8, 2
- incomplete reductive TCA cycle: 8, 11
- PWY-8086-GS: 8, 13
- L-glutamate degradation II: 8, 6
- L-lysine biosynthesis VI: 8, 9
- photorespiration: 8, 5
- formaldehyde assimilation I (serine pathway): 8, 7
- UDP-N-acetylmuramoyl-pentapeptide biosynthesis III (meso-diaminopimelate containing): 8, 7
- TRPSYN-PWY2: 8, 6
- formaldehyde oxidation I: 8, 3
- glycerol-3-phosphate shuttle: 8, 2
- glucosylglycerol biosynthesis: 8, 3
- glycerol degradation I: 8, 3
- pyruvate fermentation to propanoate I: 8, 11
- folate transformations I: 8, 5
- starch degradation V: 8, 2
- inosine-5'-phosphate biosynthesis I: 8, 5
- methylerythritol phosphate pathway I: 8, 4
- methylerythritol phosphate pathway II: 8, 4
- pyrimidine deoxyribonucleosides salvage: 8, 3
- salicortin biosynthesis: 8, 3
- nitrate reduction IX (dissimilatory): 8, 3
- aerobic respiration II (cytochrome c) (yeast): 8, 10
- succinate to cytochrome bd oxidase electron transfer: 8, 10
- pyruvate fermentation to (R)-acetoin II: 7, 3
- pyruvate fermentation to (S)-acetoin: 7, 3
- adenine and adenosine salvage III: 7, 3
- guanine and guanosine salvage: 7, 3
- methylglyoxal degradation VI: 7, 8
- glycine biosynthesis II: 7, 4
- glycine cleavage: 7, 4
- reductive glycine pathway of autotrophic CO2 fixation: 7, 5
- mevalonate pathway II (archaea): 7, 4
- mevalonate pathway IV (archaea): 7, 4
- D-galactose detoxification: 7, 5
- trehalose degradation IV: 7, 5
- L-arginine degradation X (arginine monooxygenase pathway): 7, 1
- indole-3-acetate biosynthesis III (bacteria): 7, 1
- indole-3-acetate biosynthesis IV (bacteria): 7, 1
- acrylonitrile degradation I: 7, 1
- L-aspartate degradation I: 7, 4
- L-aspartate biosynthesis: 7, 4
- L-aspartate degradation II: 7, 4
- sulfolactate degradation III: 7, 4
- (R)-cysteate degradation: 7, 4
- coenzyme M biosynthesis II: 7, 4
- THRBIOSYN-GS: 7, 7
- L-tryptophan biosynthesis: 7, 6
- GDP-mannose biosynthesis: 7, 3
- glucosinolate biosynthesis from homomethionine: 7, 6
- glucosinolate biosynthesis from phenylalanine: 7, 6
- glutathione-mediated detoxification I: 7, 6
- glucosinolate biosynthesis from tryptophan: 7, 6
- glutathione-mediated detoxification II: 7, 6
- glucosinolate biosynthesis from tyrosine: 7, 6
- felinine and 3-methyl-3-sulfanylbutan-1-ol biosynthesis: 7, 6
- S-(6-hydroxy-4-methylhexan-4-yl)-L-cysteinylglycine degradation: 7, 6
- glucosinolate biosynthesis from dihomomethionine: 7, 6
- glucosinolate biosynthesis from trihomomethionine: 7, 6
- glucosinolate biosynthesis from tetrahomomethionine: 7, 6
- glucosinolate biosynthesis from pentahomomethionine: 7, 6
- glucosinolate biosynthesis from hexahomomethionine: 7, 6
- folate polyglutamylation: 7, 4
- dTDP-L-rhamnose biosynthesis: 7, 3
- inosine-5'-phosphate biosynthesis III: 7, 5
- L-isoleucine degradation I: 7, 5
- L-leucine degradation I: 7, 8
- L-valine degradation I: 7, 6
- hydrogen sulfide biosynthesis II (mammalian): 7, 4
- capsiconiate biosynthesis: 7, 3
- L-rhamnose degradation I: 7, 3
- glycerol-3-phosphate to cytochrome bo oxidase electron transfer: 7, 1
- nitrate reduction X (dissimilatory, periplasmic): 7, 1
- glycerol-3-phosphate to hydrogen peroxide electron transport: 7, 1
- glycerophosphodiester degradation: 7, 1
- aerobic respiration I (cytochrome c): 7, 10
- aerobic respiration III (alternative oxidase pathway): 7, 10
- (aminomethyl)phosphonate degradation: 6, 4
- glyphosate degradation III: 6, 4
- NAD phosphorylation and transhydrogenation: 6, 1
- PWY-8148: 6, 1
- NAD phosphorylation and dephosphorylation: 6, 1
- nitric oxide biosynthesis II (mammals): 6, 4
- NAD salvage pathway V (PNC V cycle): 6, 5
- NAD salvage pathway I (PNC VI cycle): 6, 5
- flavin biosynthesis III (fungi): 6, 5
- flavin biosynthesis I (bacteria and plants): 6, 5
- SO4ASSIM-PWY2: 6, 4
- adenine and adenosine salvage II: 6, 7
- autoinducer AI-2 biosynthesis I: 6, 2
- autoinducer AI-2 biosynthesis II (Vibrio): 6, 2
- methylglyoxal degradation V: 6, 7
- purine nucleobases degradation II (anaerobic): 6, 6
- L-isoleucine biosynthesis V: 6, 2
- L-glutamate degradation V (via hydroxyglutarate): 6, 2
- 3-hydroxypropanoate/4-hydroxybutanate cycle: 6, 8
- mevalonate pathway III (archaea): 6, 3
- L-arginine biosynthesis IV (archaebacteria): 6, 14
- UDP-alpha-D-glucose biosynthesis I: 6, 3
- L-lysine biosynthesis III: 6, 7
- L-cysteine biosynthesis I: 6, 2
- L-phenylalanine degradation II (anaerobic): 6, 6
- rosmarinic acid biosynthesis I: 6, 4
- L-lysine degradation XI (mammalian): 6, 7
- photorespiration II: 6, 6
- photorespiration III: 6, 4
- UDP-N-acetyl-D-galactosamine biosynthesis III: 6, 2
- 1,5-anhydrofructose degradation: 6, 2
- pentose phosphate pathway (oxidative branch) I: 6, 3
- streptomycin biosynthesis: 6, 2
- IMPSYN-HIGH-HCO3: 6, 5
- lactose degradation III: 6, 3
- N-acetylneuraminate and N-acetylmannosamine degradation II: 6, 2
- benzoate biosynthesis II (CoA-independent, non-beta-oxidative): 6, 2
- D-phenylglycine degradation: 6, 2
- ethylene glycol degradation: 6, 2
- chorismate biosynthesis from 3-dehydroquinate: 6, 9
- estradiol biosynthesis I (via estrone): 6, 2
- bile acids deconjugation: 6, 1
- acyl-[acyl-carrier protein] thioesterase pathway: 6, 1
- palmitoleate biosynthesis II (plants and bacteria): 6, 1
- mycobacterial sulfolipid biosynthesis: 6, 1
- succinate to cytochrome bo oxidase electron transfer: 6, 8
- NADH to fumarate electron transfer: 6, 8
- hydrogen to fumarate electron transfer: 6, 8
- succinate to chytochrome c oxidase via cytochrome c6: 6, 8
- succinate to cytochrome c oxidase via plastocyanin: 6, 8
- succinate to plastoquinol oxidase: 6, 8
- adenosine ribonucleotides de novo biosynthesis: 5, 3
- coenzyme A biosynthesis I (prokaryotic): 5, 3
- chitin degradation to ethanol: 5, 3
- 2'-deoxy-alpha-D-ribose 1-phosphate degradation: 5, 4
- L-ornithine biosynthesis II: 5, 3
- L-Ndelta-acetylornithine biosynthesis: 5, 3
- ammonia assimilation cycle III: 5, 11
- L-asparagine biosynthesis III (tRNA-dependent): 5, 13
- trehalose degradation I (low osmolarity): 5, 8
- Salmonella enterica serotype O:54 O antigen biosynthesis: 5, 3
- tetrahydromonapterin biosynthesis: 5, 1
- erythro-tetrahydrobiopterin biosynthesis I: 5, 1
- 6-hydroxymethyl-dihydropterin diphosphate biosynthesis I: 5, 1
- preQ0 biosynthesis: 5, 1
- threo-tetrahydrobiopterin biosynthesis: 5, 1
- drosopterin and aurodrosopterin biosynthesis: 5, 1
- 6-hydroxymethyl-dihydropterin diphosphate biosynthesis IV (Plasmodium): 5, 1
- L-lysine degradation V: 5, 4
- L-histidine degradation V: 5, 6
- mannitol cycle: 5, 4
- D-sorbitol degradation I: 5, 2
- chitin derivatives degradation: 5, 3
- PWY-8359: 5, 2
- L-lysine degradation I: 5, 4
- L-lysine degradation X: 5, 4
- uracil degradation I (reductive): 5, 1
- thymine degradation: 5, 1
- LWP-GS: 5, 3
- CDP-6-deoxy-D-gulose biosynthesis: 5, 1
- 5-aminoimidazole ribonucleotide biosynthesis I: 5, 5
- pyrimidine ribonucleosides salvage II: 5, 3
- inosine-5'-phosphate biosynthesis II: 5, 3
- 4-nitrotoluene degradation I: 5, 2
- p-cymene degradation to p-cumate: 5, 2
- (-)-dehydrodiconiferyl alcohol degradation: 5, 2
- L-threonine degradation III (to methylglyoxal): 5, 3
- PWY-8440: 5, 2
- N-acetylneuraminate and N-acetylmannosamine degradation I: 5, 2
- quinate degradation II: 5, 4
- inulin degradation: 5, 1
- thiamine salvage IV (yeast): 5, 3
- cyclopropane fatty acid (CFA) biosynthesis: 5, 1
- sterculate biosynthesis: 5, 1
- peptidoglycan maturation (meso-diaminopimelate containing): 5, 2
- PWY2: 4, 3
- nitric oxide biosynthesis I (plants): 4, 1
- urea cycle: 4, 6
- flavin biosynthesis II (archaea): 4, 4
- S-adenosyl-L-methionine cycle II: 4, 2
- adenine and adenosine salvage I: 4, 3
- 5'-deoxyadenosine degradation II: 4, 1
- L-carnitine degradation III: 4, 5
- protocatechuate degradation I (meta-cleavage pathway): 4, 4
- 2-aminoethylphosphonate degradation I: 4, 4
- L-lysine fermentation to acetate and butanoate: 4, 4
- pyruvate fermentation to butanol II (engineered): 4, 1
- L-glutamate degradation XI (reductive Stickland reaction): 4, 2
- L-aspartate degradation II (aerobic): 4, 3
- L-aspartate degradation III (anaerobic): 4, 3
- L-ornithine biosynthesis I: 4, 4
- mycolyl-arabinogalactan-peptidoglycan complex biosynthesis: 4, 4
- Escherichia coli serotype O:85/Salmonella enterica serotype O:17 O antigen biosynthesis: 4, 2
- Escherichia coli serotype O:1B/Salmonella enterica serotype O:42 O antigen biosynthesis: 4, 2
- L-homoserine biosynthesis: 4, 5
- PWY1ZNC-1: 4, 2
- sulfate activation for sulfonation: 4, 2
- seleno-amino acid detoxification and volatilization I: 4, 3
- seleno-amino acid detoxification and volatilization III: 4, 3
- L-methionine degradation II: 4, 3
- dimethyl sulfide biosynthesis from methionine: 4, 3
- L-phenylalanine biosynthesis I: 4, 4
- L-tyrosine biosynthesis I: 4, 4
- L-phenylalanine biosynthesis III (cytosolic, plants): 4, 6
- 4-aminobutanoate degradation III: 4, 1
- 4-hydroxyphenylacetate degradation: 4, 1
- traumatin and (Z)-3-hexen-1-yl acetate biosynthesis: 4, 4
- ethylene glycol biosynthesis (engineered): 4, 4
- erythritol biosynthesis I: 4, 4
- erythritol biosynthesis II: 4, 4
- N-acetylglucosamine degradation I: 4, 2
- D-sorbitol biosynthesis I: 4, 1
- sucrose biosynthesis III: 4, 1
- sedoheptulose bisphosphate bypass: 4, 1
- 5-aminoimidazole ribonucleotide biosynthesis II: 4, 5
- all-trans-farnesol biosynthesis: 4, 3
- bisabolene biosynthesis (engineered): 4, 3
- D-arabinose degradation I: 4, 4
- rosmarinic acid biosynthesis II: 4, 1
- maltose degradation: 4, 3
- tetrahydrofolate biosynthesis II: 4, 2
- L-arabinose degradation I: 4, 2
- L-lactaldehyde degradation (anaerobic): 4, 1
- FUCDEGRA-NP: 4, 1
- pyridoxal 5'-phosphate biosynthesis I: 4, 3
- L-lysine degradation II (L-pipecolate pathway): 4, 3
- trehalose degradation III: 4, 1
- kojibiose degradation: 4, 4
- coenzyme A biosynthesis III (archaea): 4, 2
- ferulate and sinapate biosynthesis: 4, 1
- NADH to cytochrome bd oxidase electron transfer II: 4, 4
- iso-bile acids biosynthesis I: 4, 4
- bile acids 3-O-epimerization: 4, 4
- starch degradation II: 4, 5
- superoxide radicals degradation: 3, 2
- methanol oxidation to formaldehyde IV: 3, 2
- pyruvate fermentation to acetate VIII: 3, 5
- UTP and CTP dephosphorylation II: 3, 43
- ATP biosynthesis: 3, 42
- molybdenum cofactor biosynthesis: 3, 54
- arsenate detoxification I: 3, 62
- coenzyme A biosynthesis II (eukaryotic): 3, 3
- NAD biosynthesis from 2-amino-3-carboxymuconate semialdehyde: 3, 2
- NAD salvage pathway II (PNC IV cycle): 3, 2
- NAD de novo biosynthesis IV (anaerobic): 3, 2
- NAD de novo biosynthesis III: 3, 2
- NAD de novo biosynthesis I (from aspartate): 3, 2
- ethylene biosynthesis I (plants): 3, 4
- lactate fermentation to acetate, CO2 and hydrogen (Desulfovibrionales): 3, 5
- lactate biosynthesis (archaea): 3, 2
- methylgallate degradation: 3, 3
- 2-deoxy-D-ribose degradation I: 3, 3
- gallate degradation III (anaerobic): 3, 5
- acetate conversion to acetyl-CoA: 3, 0
- lupulone and humulone biosynthesis: 3, 0
- colupulone and cohumulone biosynthesis: 3, 0
- cis-genanyl-CoA degradation: 3, 0
- adlupulone and adhumulone biosynthesis: 3, 0
- PWY-8328: 3, 0
- ketogenesis: 3, 1
- 2-deoxy-D-ribose degradation II: 3, 1
- L-proline biosynthesis I: 3, 2
- L-glutamine biosynthesis I: 3, 1
- ammonia assimilation cycle II: 3, 1
- L-asparagine biosynthesis I: 3, 11
- glutaminyl-tRNAgln biosynthesis via transamidation: 3, 11
- L-glutamate degradation IX (via 4-aminobutanoate): 3, 3
- L-asparagine degradation II: 3, 1
- UDP-alpha-D-galactose biosynthesis: 3, 2
- trehalose degradation II (cytosolic): 3, 1
- citrate degradation: 3, 3
- UDP-N-acetyl-alpha-D-mannosaminouronate biosynthesis: 3, 1
- ectoine biosynthesis: 3, 4
- norspermidine biosynthesis: 3, 4
- dipicolinate biosynthesis: 3, 5
- platensimycin biosynthesis: 3, 3
- L-methionine salvage from L-homocysteine: 3, 2
- L-homocysteine biosynthesis: 3, 2
- S-methyl-5-thio-alpha-D-ribose 1-phosphate degradation II: 3, 2
- S-methyl-5-thio-alpha-D-ribose 1-phosphate degradation III: 3, 2
- PWY-8187: 3, 2
- L-tryptophan degradation VIII (to tryptophol): 3, 4
- L-tyrosine degradation IV (to 4-methylphenol): 3, 4
- indole-3-acetate biosynthesis VI (bacteria): 3, 4
- L-tyrosine degradation I: 3, 4
- L-homophenylalanine biosynthesis: 3, 4
- sucrose degradation VII (sucrose 3-dehydrogenase): 3, 1
- sucrose degradation I (sucrose phosphotransferase): 3, 1
- CMP-legionaminate biosynthesis I: 3, 2
- beta-(1,4)-mannan degradation: 3, 2